R_bromii_L263 (cumbof/muODE): 5-aminoimidazole ribonucleotide biosynthesis II
Organism: an organism or community that the file does not name
4 reactions and 4 genes.

- H2O + L-Glutamine + PRPP => PPi + H+ + L-Glutamate + 5-Phosphoribosylamine in the cytosol. 5-phosphoribosylamine:diphosphate phospho-alpha-D-ribosyltransferase (glutamate-amidating) (EC 2.4.2.14), encoded by NZ_DS480318_1_130. KEGG R01072; MetaNetX MNXR100287.
- ATP + Glycine + 5-Phosphoribosylamine => Phosphate + H+ + ADP + GAR in the cytosol. 5-Phospho-D-ribosylamine:glycine ligase (ADP-forming) (EC 6.3.4.13), encoded by NZ_DS480330_1_4. KEGG R04144; MetaNetX MNXR103139.
- H2O + ATP + L-Glutamine + N-Formyl-GAR => Phosphate + H+ + ADP + L-Glutamate + 5'-Phosphoribosylformylglycinamidine in the cytosol. 5'-Phosphoribosylformylglycinamide:L-glutamine amido-ligase (ADP-forming) (EC 6.3.5.3), no gene assigned. MetaNetX MNXR108904.
- ATP + 5'-Phosphoribosylformylglycinamidine => Phosphate + H+ + ADP + AIR in the cytosol. 2-(Formamido)-N1-(5-phosphoribosyl)acetamidine cyclo-ligase (ADP-forming) (EC 6.3.3.1), encoded by NZ_DS480326_1_83 or NZ_DS480330_1_6. MetaNetX MNXR108734.